One subsystem of AGORA2 Streptococcus agalactiae GB00922, a genome-scale metabolic model of Streptococcus agalactiae GB00922, version 2.01: 466 reactions and 124 genes (part 3 of 3).

- N-Hydroxylated Phenacetin [cytosol] => N-Hydroxylated Phenacetin [extracellular space]. beta-glucuronidase reaction product export N-Hydroxylated Phenacetin, no gene assigned.
- O2 [extracellular space] => O2 [cytosol]. O2 transport in via diffusion, no gene assigned.
- H+ [extracellular space] + O-Desmethylepigalantamine Glucuronide [extracellular space] => H+ [cytosol] + O-Desmethylepigalantamine Glucuronide [cytosol]. Glucuronate transport in via proton symport O-Desmethylepigalantamine Glucuronide, no gene assigned.
- O-Desmethylepigalantamine [cytosol] => O-Desmethylepigalantamine [extracellular space]. beta-glucuronidase reaction product export O-Desmethylepigalantamine, no gene assigned.
- H+ [extracellular space] + O-Desmethylgalantamine Glucuronide [extracellular space] => H+ [cytosol] + O-Desmethylgalantamine Glucuronide [cytosol]. Glucuronate transport in via proton symport O-Desmethylgalantamine Glucuronide, no gene assigned.
- O-Desmethylgalantamine [cytosol] => O-Desmethylgalantamine [extracellular space]. beta-glucuronidase reaction product export O-Desmethylgalantamine, no gene assigned.
- H+ [extracellular space] + Etravarine Monohydroxylated Glucuronide (M7) [extracellular space] => H+ [cytosol] + Etravarine Monohydroxylated Glucuronide (M7) [cytosol]. Glucuronate transport in via proton symport Etravarine Monohydroxylated Glucuronide (M7), no gene assigned.
- Etravarine Monohydroxylated (M1, M2, M3) [cytosol] => Etravarine Monohydroxylated (M1, M2, M3) [extracellular space]. beta-glucuronidase reaction product export Etravarine Monohydroxylated (M1  M2  M3), no gene assigned.
- H+ [extracellular space] + Phenobarbital O-Glucuronide [extracellular space] => H+ [cytosol] + Phenobarbital O-Glucuronide [cytosol]. Glucuronate transport in via proton symport Phenobarbital O-Glucuronide, no gene assigned.
- P-Hydroxyphenobarbital [cytosol] => P-Hydroxyphenobarbital [extracellular space]. beta-glucuronidase reaction product export P-Hydroxyphenobarbital, no gene assigned.
- H+ [extracellular space] + L-phenylalanine [extracellular space] <=> H+ [cytosol] + L-phenylalanine [cytosol]. L-phenylalanine reversible transport via proton symport, no gene assigned.
- H+ [extracellular space] + 3-(3-Hydroxyphenyl)Propionate Glucuronide [extracellular space] => H+ [cytosol] + 3-(3-Hydroxyphenyl)Propionate Glucuronide [cytosol]. Glucuronate transport in via proton symport 3-(3-Hydroxyphenyl)Propionate Glucuronide, no gene assigned.
- p-hydroxyphenylpropionic acid [cytosol] => p-hydroxyphenylpropionic acid [extracellular space]. beta-glucuronidase reaction product export 3-(3-hydroxyphenyl)propionate, no gene assigned.
- H+ [extracellular space] + Phenacetin Glucuronide [extracellular space] => H+ [cytosol] + Phenacetin Glucuronide [cytosol]. Glucuronate transport in via proton symport Phenacetin Glucuronide, no gene assigned.
- ATP [cytosol] + H2O [cytosol] + phosphate [extracellular space] => ADP [cytosol] + H+ [cytosol] + 2 phosphate [cytosol]. phosphate transport via ABC system (EC 3.6.3.27), encoded by (SAG0359_RS112130 or SAG0359_RS115930) and (SAG0359_RS115925 or SAG0359_RS112135) and (SAG0359_RS112120 or SAG0359_RS115940 or SAG0359_RS115945) and (SAG0359_RS112125 or SAG0359_RS115935).
- ATP [cytosol] + H2O [cytosol] + (R)-Pantothenate [extracellular space] => ADP [cytosol] + H+ [cytosol] + phosphate [cytosol] + (R)-Pantothenate [cytosol]. Pantothenate transport via ECF transporter, encoded by 1154950.3.1207.peg.
- H+ [extracellular space] + Probenecid Acyl Beta-D-Glucuronide [extracellular space] => H+ [cytosol] + Probenecid Acyl Beta-D-Glucuronide [cytosol]. Glucuronate transport in via proton symport Probenecid Acyl Beta-D-Glucuronide, no gene assigned.
- Probenecid [cytosol] => Probenecid [extracellular space]. beta-glucuronidase reaction product export Probenecid, no gene assigned.
- H+ [extracellular space] + Prontosil Glucuronide [extracellular space] => H+ [cytosol] + Prontosil Glucuronide [cytosol]. Glucuronate transport in via proton symport Prontosil Glucuronide, no gene assigned.
- Prontosil [cytosol] => Prontosil [extracellular space]. beta-glucuronidase reaction product export Prontosil, no gene assigned.
- H+ [extracellular space] + Propranolol Glucuronide [extracellular space] => H+ [cytosol] + Propranolol Glucuronide [cytosol]. Glucuronate transport in via proton symport Propranolol Glucuronide, no gene assigned.
- Propranolol [cytosol] => Propranolol [extracellular space]. beta-glucuronidase reaction product export Propranolol, no gene assigned.
- ATP [cytosol] + H2O [cytosol] + L-proline [extracellular space] => ADP [cytosol] + H+ [cytosol] + phosphate [cytosol] + L-proline [cytosol]. L-proline transport via ABC system, encoded by SAG0359_RS120135 or SAG0359_RS0110920.
- H+ [extracellular space] + Paroxetine Mii Glucuronide [extracellular space] => H+ [cytosol] + Paroxetine Mii Glucuronide [cytosol]. Glucuronate transport in via proton symport Paroxetine Mii Glucuronide, no gene assigned.
- Paroxetine Mii [cytosol] => Paroxetine Mii [extracellular space]. beta-glucuronidase reaction product export Paroxetine Mii, no gene assigned.
- H+ [extracellular space] + Paroxetine Mi Glucuronide [extracellular space] => H+ [cytosol] + Paroxetine Mi Glucuronide [cytosol]. Glucuronate transport in via proton symport Paroxetine Mi Glucuronide, no gene assigned.
- Paroxetine Mi [cytosol] => Paroxetine Mi [extracellular space]. beta-glucuronidase reaction product export Paroxetine Mi, no gene assigned.
- ATP [cytosol] + H2O [cytosol] + Putrescine [extracellular space] => ADP [cytosol] + H+ [cytosol] + phosphate [cytosol] + Putrescine [cytosol]. Putrescine-ABC transport (EC 3.6.3.31), encoded by unknown gene and SAG0359_RS115220 and unknown genes and SAG0359_RS115210 and SAG0359_RS115205 and SAG0359_RS115215.
- H+ [extracellular space] + pitavastatin-glucuronide [extracellular space] => H+ [cytosol] + pitavastatin-glucuronide [cytosol]. Glucuronate transport in via proton symport pitavastatin-glucuronide, no gene assigned.
- pitavastatin [cytosol] => pitavastatin [extracellular space]. beta-glucuronidase reaction product export pitavastatin, no gene assigned.
- H+ [extracellular space] + pravastatin glucuronide [extracellular space] => H+ [cytosol] + pravastatin glucuronide [cytosol]. Glucuronate transport in via proton symport pravastatin glucuronide, no gene assigned.
- pravastatin [cytosol] => pravastatin [extracellular space]. beta-glucuronidase reaction product export pravastatin, no gene assigned.
- ATP [cytosol] + H2O [cytosol] + Ubiquinone-8 [extracellular space] => ADP [cytosol] + H+ [cytosol] + phosphate [cytosol] + Ubiquinone-8 [cytosol]. Ubiquinone-8 uptake via ABC transporter, no gene assigned.
- H+ [extracellular space] + Lactam N-Glucuronide Of R406 [extracellular space] => H+ [cytosol] + Lactam N-Glucuronide Of R406 [cytosol]. Glucuronate transport in via proton symport Lactam N-Glucuronide Of R406, no gene assigned.
- R406 [cytosol] => R406 [extracellular space]. beta-glucuronidase reaction product export R406, no gene assigned.
- H+ [extracellular space] + Glucuronide R529 [extracellular space] => H+ [cytosol] + Glucuronide R529 [cytosol]. Glucuronate transport in via proton symport Glucuronide R529, no gene assigned.
- R529 [cytosol] => R529 [extracellular space]. beta-glucuronidase reaction product export R529, no gene assigned.
- Regorafenib [cytosol] => Regorafenib [extracellular space]. beta-glucuronidase reaction product export regorafenib, no gene assigned.
- H+ [extracellular space] + Repaglinide Acyl-Beta-D-Glucuronide [extracellular space] => H+ [cytosol] + Repaglinide Acyl-Beta-D-Glucuronide [cytosol]. Glucuronate transport in via proton symport Repaglinide Acyl-Beta-D-Glucuronide, no gene assigned.
- Repaglinide [cytosol] => Repaglinide [extracellular space]. beta-glucuronidase reaction product export Repaglinide, no gene assigned.
- H+ [extracellular space] + Riboflavin [extracellular space] <=> H+ [cytosol] + Riboflavin [cytosol]. riboflavin transport in via proton symport reversible, encoded by SAG0359_RS113045.
- H+ [extracellular space] + SKF 104557 Carbamyl Glucuronide [extracellular space] => H+ [cytosol] + SKF 104557 Carbamyl Glucuronide [cytosol]. Glucuronate transport in via proton symport SKF 104557 Carbamyl Glucuronide, no gene assigned.
- SKF 104557 (N-Despropyl Ropinirole) [cytosol] => SKF 104557 (N-Despropyl Ropinirole) [extracellular space]. beta-glucuronidase reaction product export SKF 104557  (N-Despropyl Ropinirole), no gene assigned.
- H+ [extracellular space] + SKF 96990 Glucuronide [extracellular space] => H+ [cytosol] + SKF 96990 Glucuronide [cytosol]. Glucuronate transport in via proton symport SKF 96990 Glucuronide, no gene assigned.
- SKF 96990 [cytosol] => SKF 96990 [extracellular space]. beta-glucuronidase reaction product export SKF 96990, no gene assigned.
- H+ [extracellular space] + SKF 89124 Glucuronide [extracellular space] => H+ [cytosol] + SKF 89124 Glucuronide [cytosol]. Glucuronate transport in via proton symport SKF 89124 Glucuronide, no gene assigned.
- Hydroxy Ropinirole [cytosol] => Hydroxy Ropinirole [extracellular space]. beta-glucuronidase reaction product export Hydroxy Ropinirole, no gene assigned.
- H+ [extracellular space] + rosuvastatin-glucuronide [extracellular space] => H+ [cytosol] + rosuvastatin-glucuronide [cytosol]. Glucuronate transport in via proton symport rosuvastatin-glucuronide, no gene assigned.
- rosuvastatin [cytosol] => rosuvastatin [extracellular space]. beta-glucuronidase reaction product export rosuvastatin, no gene assigned.
- R-6-Hydroxywarfarin Glucuronate [extracellular space] + H+ [extracellular space] => R-6-Hydroxywarfarin Glucuronate [cytosol] + H+ [cytosol]. Glucuronate transport in via proton symport R-6-Hydroxywarfarin Glucuronate, no gene assigned.
- R-6-Hydroxywarfarin [cytosol] => R-6-Hydroxywarfarin [extracellular space]. beta-glucuronidase reaction product export R-6-Hydroxywarfarin, no gene assigned.
- R-7-Hydroxy Warfarin Glucuronate [extracellular space] + H+ [extracellular space] => R-7-Hydroxy Warfarin Glucuronate [cytosol] + H+ [cytosol]. Glucuronate transport in via proton symport R-7-Hydroxy Warfarin Glucuronate, no gene assigned.
- R-7-Hydroxywarfarin [cytosol] => R-7-Hydroxywarfarin [extracellular space]. beta-glucuronidase reaction product export R-7-Hydroxywarfarin, no gene assigned.
- R-8-Hydroxywarfarin Glucuronate [extracellular space] + H+ [extracellular space] => R-8-Hydroxywarfarin Glucuronate [cytosol] + H+ [cytosol]. Glucuronate transport in via proton symport R-8-Hydroxywarfarin Glucuronate, no gene assigned.
- R-8-Hydroxywarfarin [cytosol] => R-8-Hydroxywarfarin [extracellular space]. beta-glucuronidase reaction product export R-8-Hydroxywarfarin, no gene assigned.
- Phosphoenolpyruvate [cytosol] + Salicin [extracellular space] => Pyruvate [cytosol] + Salicin 6-phosphate [cytosol]. salicin transport via PEP:Pyr PTS, encoded by unknown gene and (SAG0359_RS119220 or SAG0359_RS116830) and SAG0359_RS116680 and (SAG0359_RS116830 or SAG0359_RS119220) and (SAG0359_RS116830 or SAG0359_RS119220).
- Phosphoenolpyruvate [cytosol] + D-glucitol [extracellular space] => Pyruvate [cytosol] + D-Sorbitol 6-phosphate [cytosol]. D sorbitol transport via PEPPyr PTS, encoded by unknown genes and SAG0359_RS116680.
- Sb-611855 (Intermediate Of M3) [cytosol] => Sb-611855 (Intermediate Of M3) [extracellular space]. beta-glucuronidase reaction product export Sb-611855 (Intermediate Of M3), no gene assigned.
- Sb_Y (Intermediate Of M4) [cytosol] => Sb_Y (Intermediate Of M4) [extracellular space]. beta-glucuronidase reaction product export Sb_Y (Intermediate Of M4), no gene assigned.
- H+ [extracellular space] + SCH 488128 [extracellular space] => H+ [cytosol] + SCH 488128 [cytosol]. Glucuronate transport in via proton symport SCH 488128, no gene assigned.
- H+ [extracellular space] + SCH 57871 Glucuronide [extracellular space] => H+ [cytosol] + SCH 57871 Glucuronide [cytosol]. Glucuronate transport in via proton symport SCH 57871 Glucuronide, no gene assigned.
- SCH 57871 [cytosol] => SCH 57871 [extracellular space]. beta-glucuronidase reaction product export SCH 57871, no gene assigned.
- H+ [extracellular space] + L-serine [extracellular space] <=> H+ [cytosol] + L-serine [cytosol]. L-serine reversible transport via proton symport, no gene assigned.
- H+ [extracellular space] + Nw 1689 Acyl Glucuronide [extracellular space] => H+ [cytosol] + Nw 1689 Acyl Glucuronide [cytosol]. Glucuronate transport in via proton symport Nw 1689 Acyl Glucuronide, no gene assigned.
- Nw 1689 (N-Dealkylated Safinamide) [cytosol] => Nw 1689 (N-Dealkylated Safinamide) [extracellular space]. beta-glucuronidase reaction product export Nw 1689 (N-Dealkylated Safinamide), no gene assigned.
- H+ [extracellular space] + Sulfathiazole Glucuronide [extracellular space] => H+ [cytosol] + Sulfathiazole Glucuronide [cytosol]. Glucuronate transport in via proton symport Sulfathiazole Glucuronide, no gene assigned.
- Sulfathiazole [cytosol] => Sulfathiazole [extracellular space]. beta-glucuronidase reaction product export Sulfathiazole, no gene assigned.
- H+ [extracellular space] + simvastatin-acyl-glucuronide [extracellular space] => H+ [cytosol] + simvastatin-acyl-glucuronide [cytosol]. Glucuronate transport in via proton symport simvastatin-acyl-glucuronide, no gene assigned.
- H+ [extracellular space] + 2-Sulfamoylacetylphenol Glucuronide [extracellular space] => H+ [cytosol] + 2-Sulfamoylacetylphenol Glucuronide [cytosol]. Glucuronate transport in via proton symport 2-Sulfamoylacetylphenol Glucuronide, no gene assigned.
- 2-Sulfamoylacetylphenol [cytosol] => 2-Sulfamoylacetylphenol [extracellular space]. beta-glucuronidase reaction product export 2-Sulfamoylacetylphenol, no gene assigned.
- simvastatin dihydroxy acid form [cytosol] => simvastatin dihydroxy acid form [extracellular space]. beta-glucuronidase reaction product export simvastatin dihydroxy acid form, no gene assigned.
- H+ [extracellular space] + SN38 glucuronide [extracellular space] => H+ [cytosol] + SN38 glucuronide [cytosol]. Glucuronate transport in via proton symport SN38 glucuronide, no gene assigned.
- SN-38 [cytosol] => SN-38 [extracellular space]. beta-glucuronidase reaction product export SN-38 (active metabolite of irinotecan), no gene assigned.
- H+ [extracellular space] + sulfate [extracellular space] <=> H+ [cytosol] + sulfate [cytosol]. sulfate transport in via proton symport, no gene assigned.
- ATP [cytosol] + H2O [cytosol] + Spermidine [extracellular space] => ADP [cytosol] + H+ [cytosol] + phosphate [cytosol] + Spermidine [cytosol]. spermidine transport via ABC system (EC 3.6.3.31), encoded by SAG0359_RS115210 and SAG0359_RS115220 and unknown genes and SAG0359_RS115215 and SAG0359_RS115205 and unknown gene.
- H+ [extracellular space] + Sulfinpyrazone Glucuronide [extracellular space] => H+ [cytosol] + Sulfinpyrazone Glucuronide [cytosol]. Glucuronate transport in via proton symport Sulfinpyrazone Glucuronide, no gene assigned.
- H+ [extracellular space] + Sulfinpyrazone Sulfone Glucuronide [extracellular space] => H+ [cytosol] + Sulfinpyrazone Sulfone Glucuronide [cytosol]. Glucuronate transport in via proton symport Sulfinpyrazone Sulfone Glucuronide, no gene assigned.
- Sulfinpyrazone Sulfone [cytosol] => Sulfinpyrazone Sulfone [extracellular space]. beta-glucuronidase reaction product export Sulfinpyrazone Sulfone, no gene assigned.
- Sulfinpyrazone [cytosol] => Sulfinpyrazone [extracellular space]. beta-glucuronidase reaction product export Sulfinpyrazone, no gene assigned.
- H+ [extracellular space] + Sitagliptin M3 (Ether Glucuronide Conjugate Of A Hydroxylated Derivative) [extracellular space] => H+ [cytosol] + Sitagliptin M3 (Ether Glucuronide Conjugate Of A Hydroxylated Derivative) [cytosol]. Glucuronate transport in via proton symport Sitagliptin M3 (Ether Glucuronide Conjugate Of A Hydroxylated Derivative), no gene assigned.
- H+ [extracellular space] + Sitagliptin M4 (N-Carbomyl Glucuronide Conjugate) [extracellular space] => H+ [cytosol] + Sitagliptin M4 (N-Carbomyl Glucuronide Conjugate) [cytosol]. Glucuronate transport in via proton symport Sitagliptin M4 (N-Carbomyl Glucuronide Conjugate), no gene assigned.
- Sitagliptin [cytosol] => Sitagliptin [extracellular space]. beta-glucuronidase reaction product export Sitagliptin, no gene assigned.
- Succinate [cytosol] <=> Succinate [extracellular space]. Succinate transport via diffusion, no gene assigned.
- Phosphoenolpyruvate [cytosol] + Sucrose [extracellular space] => Pyruvate [cytosol] + Sucrose 6-phosphate [cytosol]. sucrose transport via PEP:Pyr PTS (EC 2.7.1.69), encoded by SAG0359_RS114335 and SAG0359_RS116680 and SAG0359_RS114335 and unknown gene.
- S-4-Hydroxywarfarin Glucuronate [extracellular space] + H+ [extracellular space] => S-4-Hydroxywarfarin Glucuronate [cytosol] + H+ [cytosol]. Glucuronate transport in via proton symport S-4-Hydroxywarfarin Glucuronate, no gene assigned.
- S-4-Hydroxywarfarin [cytosol] => S-4-Hydroxywarfarin [extracellular space]. beta-glucuronidase reaction product export S-4-Hydroxywarfarin, no gene assigned.
- S-6-Hydroxywarfarin Glucuronate [extracellular space] + H+ [extracellular space] => S-6-Hydroxywarfarin Glucuronate [cytosol] + H+ [cytosol]. Glucuronate transport in via proton symport S-6-Hydroxywarfarin Glucuronate, no gene assigned.
- S-6-Hydroxywarfarin [cytosol] => S-6-Hydroxywarfarin [extracellular space]. beta-glucuronidase reaction product export S-6-Hydroxywarfarin, no gene assigned.
- H+ [extracellular space] + N-(2-Methyl-3-Chlorophenyl)-Anthranilic Acid [extracellular space] => H+ [cytosol] + N-(2-Methyl-3-Chlorophenyl)-Anthranilic Acid [cytosol]. Glucuronate transport in via proton symport N-(2-Methyl-3-Chlorophenyl)-Anthranilic Acid, no gene assigned.
- H+ [extracellular space] + Troglitazone Glucuronide [extracellular space] => H+ [cytosol] + Troglitazone Glucuronide [cytosol]. Glucuronate transport in via proton symport Troglitazone Glucuronide, no gene assigned.
- Troglitazone [cytosol] => Troglitazone [extracellular space]. beta-glucuronidase reaction product export Troglitazone, no gene assigned.
- ATP [cytosol] + H2O [cytosol] + Thiamin [extracellular space] => ADP [cytosol] + H+ [cytosol] + phosphate [cytosol] + Thiamin [cytosol]. thiamine transport via ABC system, encoded by 1154950.3.960.peg.
- H+ [extracellular space] + L-threonine [extracellular space] <=> H+ [cytosol] + L-threonine [cytosol]. L-threonine reversible transport via proton symport, no gene assigned.
- thiomethyl-sulphoxide-conjugate-acetaminophen [cytosol] => thiomethyl-sulphoxide-conjugate-acetaminophen [extracellular space]. beta-glucuronidase reaction product export thiomethyl-sulphoxide-conjugate-acetaminophen, no gene assigned.
- Tolfenamic Acid 1A [cytosol] => Tolfenamic Acid 1A [extracellular space]. beta-glucuronidase reaction product export Tolfenamic Acid 1A, no gene assigned.
- Tolfenamic Acid 1B [cytosol] => Tolfenamic Acid 1B [extracellular space]. beta-glucuronidase reaction product export Tolfenamic Acid 1B, no gene assigned.
- Tolfenamic Acid 1X [cytosol] => Tolfenamic Acid 1X [extracellular space]. beta-glucuronidase reaction product export Tolfenamic Acid 1X, no gene assigned.
- Tolfenamic Acid 2A [cytosol] => Tolfenamic Acid 2A [extracellular space]. beta-glucuronidase reaction product export Tolfenamic Acid 2A, no gene assigned.
- Tolfenamic Acid 2 [cytosol] => Tolfenamic Acid 2 [extracellular space]. beta-glucuronidase reaction product export Tolfenamic Acid 2, no gene assigned.
- Tolfenamic Acid 3 [cytosol] => Tolfenamic Acid 3 [extracellular space]. beta-glucuronidase reaction product export Tolfenamic Acid 3, no gene assigned.
- Tolfenamic Acid 4 [cytosol] => Tolfenamic Acid 4 [extracellular space]. beta-glucuronidase reaction product export Tolfenamic Acid 4, no gene assigned.
- H+ [extracellular space] + N-(2-Hydroxymethyl-3-Chlorophenyl)-Anthranilic Acid [extracellular space] => H+ [cytosol] + N-(2-Hydroxymethyl-3-Chlorophenyl)-Anthranilic Acid [cytosol]. Glucuronate transport in via proton symport N-(2-Hydroxymethyl-3-Chlorophenyl)-Anthranilic Acid, no gene assigned.
- H+ [extracellular space] + N-(2-Hydroxymethyl-3-Chloro-4-Hydroxyphenyl)-Anthranilic Acid [extracellular space] => H+ [cytosol] + N-(2-Hydroxymethyl-3-Chloro-4-Hydroxyphenyl)-Anthranilic Acid [cytosol]. Glucuronate transport in via proton symport N-(2-Hydroxymethyl-3-Chloro-4-Hydroxyphenyl)-Anthranilic Acid, no gene assigned.
- H+ [extracellular space] + N-(2-Formyl-3-Chlorophenyl) Anthranilic Acid [extracellular space] => H+ [cytosol] + N-(2-Formyl-3-Chlorophenyl) Anthranilic Acid [cytosol]. Glucuronate transport in via proton symport N-(2-Formyl-3-Chlorophenyl) Anthranilic Acid, no gene assigned.
- H+ [extracellular space] + Tolfenamic Acid M4A [extracellular space] => H+ [cytosol] + Tolfenamic Acid M4A [cytosol]. Glucuronate transport in via proton symport Tolfenamic Acid M4A, no gene assigned.
- H+ [extracellular space] + N-(2-Methyl-3- Chloro-4-Hydroxyphenyl)-Anthranilic Acid [extracellular space] => H+ [cytosol] + N-(2-Methyl-3- Chloro-4-Hydroxyphenyl)-Anthranilic Acid [cytosol]. Glucuronate transport in via proton symport N-(2-Methyl-3- Chloro-4-Hydroxyphenyl)-Anthranilic Acid, no gene assigned.
- H+ [extracellular space] + Tolfenamic Acid M5A [extracellular space] => H+ [cytosol] + Tolfenamic Acid M5A [cytosol]. Glucuronate transport in via proton symport Tolfenamic Acid M5A, no gene assigned.
- H+ [extracellular space] + Tolfenamic Acid M5B [extracellular space] => H+ [cytosol] + Tolfenamic Acid M5B [cytosol]. Glucuronate transport in via proton symport Tolfenamic Acid M5B, no gene assigned.
- H+ [extracellular space] + N-(2-Carboxy-3-Chlorophenyl)-Anthranilic Acid [extracellular space] => H+ [cytosol] + N-(2-Carboxy-3-Chlorophenyl)-Anthranilic Acid [cytosol]. Glucuronate transport in via proton symport N-(2-Carboxy-3-Chlorophenyl)-Anthranilic Acid, no gene assigned.
- H+ [extracellular space] + N-(2-Methyl-3-Chloro-4-Metoxyphenyl)-Anthranilic Acid [extracellular space] => H+ [cytosol] + N-(2-Methyl-3-Chloro-4-Metoxyphenyl)-Anthranilic Acid [cytosol]. Glucuronate transport in via proton symport N-(2-Methyl-3-Chloro-4-Metoxyphenyl)-Anthranilic Acid, no gene assigned.
- Tolfenamic Acid [cytosol] => Tolfenamic Acid [extracellular space]. beta-glucuronidase reaction product export Tolfenamic Acid, no gene assigned.
- H+ [extracellular space] + Telmisartan Glucuronide [extracellular space] => H+ [cytosol] + Telmisartan Glucuronide [cytosol]. Glucuronate transport in via proton symport Telmisartan Glucuronide, no gene assigned.
- Telmisartan [cytosol] => Telmisartan [extracellular space]. beta-glucuronidase reaction product export Telmisartan, no gene assigned.
- thiomethyl-conjugate-acetaminophen [cytosol] => thiomethyl-conjugate-acetaminophen [extracellular space]. beta-glucuronidase reaction product export thiomethyl-conjugate-acetaminophen, no gene assigned.
- H+ [extracellular space] + Tolcapone N-Acetyl Amino Glucuronide [extracellular space] => H+ [cytosol] + Tolcapone N-Acetyl Amino Glucuronide [cytosol]. Glucuronate transport in via proton symport Tolcapone N-Acetyl Amino Glucuronide, no gene assigned.
- Tolcapone N-Acetyl Amino Metabolite [cytosol] => Tolcapone N-Acetyl Amino Metabolite [extracellular space]. beta-glucuronidase reaction product export Tolcapone N-Acetyl Amino Metabolite, no gene assigned.
- H+ [extracellular space] + Tolcapone Amine Glucuronide [extracellular space] => H+ [cytosol] + Tolcapone Amine Glucuronide [cytosol]. Glucuronate transport in via proton symport Tolcapone Amine Glucuronide, no gene assigned.
- Tolcapone Amine Derivative [cytosol] => Tolcapone Amine Derivative [extracellular space]. beta-glucuronidase reaction product export Tolcapone Amine Derivative, no gene assigned.
- H+ [extracellular space] + Tolcapone 3-Beta-D-Glucuronide [extracellular space] => H+ [cytosol] + Tolcapone 3-Beta-D-Glucuronide [cytosol]. Glucuronate transport in via proton symport Tolcapone 3-Beta-D-Glucuronide, no gene assigned.
- Tolcapone [cytosol] => Tolcapone [extracellular space]. beta-glucuronidase reaction product export Tolcapone?è, no gene assigned.
- Tempol Hydroxylamine [cytosol] => Tempol Hydroxylamine [extracellular space]. beta-glucuronidase reaction product export Tempol Hydroxylamine, no gene assigned.
- H+ [extracellular space] + Tempol 1-O-Glucuronide And 4-O-Glucoside [extracellular space] => H+ [cytosol] + Tempol 1-O-Glucuronide And 4-O-Glucoside [cytosol]. Glucuronate transport in via proton symport Tempol 1-O-Glucuronide And 4-O-Glucoside, no gene assigned.
- H+ [extracellular space] + Tempol 4-O-Glucuronide [extracellular space] => H+ [cytosol] + Tempol 4-O-Glucuronide [cytosol]. Glucuronate transport in via proton symport Tempol 4-O-Glucuronide, no gene assigned.
- Tempol 4-O-Glucoside [cytosol] => Tempol 4-O-Glucoside [extracellular space]. beta-glucuronidase reaction product export Tempol 4-O-Glucoside, no gene assigned.
- Phosphoenolpyruvate [cytosol] + Trehalose [extracellular space] => Pyruvate [cytosol] + alpha,alpha-Trehalose 6-phosphate [cytosol]. trehalose transport via PEP:Pyr PTS (EC 2.7.1.69), encoded by SAG0359_RS119595 and SAG0359_RS116680 and SAG0359_RS119595 and unknown gene.
- H+ [extracellular space] + L-tryptophan [extracellular space] <=> H+ [cytosol] + L-tryptophan [cytosol]. L-tryptophan reversible transport via proton symport, no gene assigned.
- H+ [extracellular space] + thiomethyl-sulphoxide-acetaminophen-glucuronide [extracellular space] => H+ [cytosol] + thiomethyl-sulphoxide-acetaminophen-glucuronide [cytosol]. Glucuronate transport in via proton symport thiomethyl-sulphoxide-acetaminophen-glucuronide, no gene assigned.
- H+ [extracellular space] + L-tyrosine [extracellular space] <=> H+ [cytosol] + L-tyrosine [cytosol]. L-tyrosine reversible transport via proton symport, no gene assigned.
- H+ [extracellular space] + uracil [extracellular space] => H+ [cytosol] + uracil [cytosol]. uracil transport in via proton symport, encoded by SAG0359_RS115060 or WP_000174081.1.
- ATP [cytosol] + H2O [cytosol] + L-valine [extracellular space] => ADP [cytosol] + H+ [cytosol] + phosphate [cytosol] + L-valine [cytosol]. L-valine transport via ABC system, encoded by 1154950.3.1570_22.peg or 1154950.3.1571_23.peg or 1154950.3.1572_26.peg or 1154950.3.1573_25.peg or 1154950.3.1574_24.peg.
- L-valine [extracellular space] <=> L-valine [cytosol]. L-Valine Transport via Diffusion (Extracellular to Cytosol), encoded by 1154950.3.1868_29.peg.
- H+ [extracellular space] + L-valine [extracellular space] => H+ [cytosol] + L-valine [cytosol]. L valine transport in via proton symport, encoded by SAG0359_RS113715 or SAG0359_RS114080.
- Sodium [extracellular space] + L-valine [extracellular space] => Sodium [cytosol] + L-valine [cytosol]. L-Valine Transport in via Sodium Symport, encoded by 1154950.3.1518_27.peg.
- H+ [extracellular space] + Xanthine [extracellular space] => H+ [cytosol] + Xanthine [cytosol]. xanthine transport in via proton symport, encoded by 1154950.3.1223.peg.
- Chloride [extracellular space] <=> Chloride [cytosol]. Major Facilitator(MFS) TCDB:2.A.1.14.6, encoded by SAG0359_RS118210 or SAG0359_RS114860.
- 7-Aminoclonazepam [extracellular space] <=> 7-Aminoclonazepam [cytosol]. 7-Aminoclonazepam transport, reversible, hypothetical reaction, no gene assigned.
- 7-Amino Nitrozepam [extracellular space] <=> 7-Amino Nitrozepam [cytosol]. 7-Amino Nitrozepam transport, reversible, hypothetical reaction, no gene assigned.
- Clonazepam [extracellular space] <=> Clonazepam [cytosol]. Clonazepam transport, reversible, hypothetical reaction, no gene assigned.
- 1,4-Dihydroxy-2-naphthoate [extracellular space] <=> 1,4-Dihydroxy-2-naphthoate [cytosol]. Transport of 1,4-Dihydroxy-2-naphthoate, hypothetical reaction, no gene assigned.
- Nitrosochloramphenicol [extracellular space] <=> Nitrosochloramphenicol [cytosol]. Nitrosochloramphenicol transport, reversible, hypothetical reaction, no gene assigned.
- Nitrazepam, Benzalin, Neozepam [extracellular space] <=> Nitrazepam, Benzalin, Neozepam [cytosol]. Nitrazepam transport, reversible, hypothetical reaction, no gene assigned.
- Cadmium [cytosol] + H+ [extracellular space] + potassium [extracellular space] <=> Cadmium [extracellular space] + H+ [cytosol] + potassium [cytosol]. cadmium transport out via antiport, reversible, encoded by SAG0359_RS117620.
- potassium [extracellular space] <=> potassium [cytosol]. potassium transport via uniport reversible (facilitated diffusion), no gene assigned.
- H+ [extracellular space] + potassium [cytosol] => H+ [cytosol] + potassium [extracellular space]. potassium proton antiporter irreversible, encoded by (SAG0359_RS113865 or SAG0359_RS114050) or (SAG0359_RS113860 or SAG0359_RS114055).
- H+ [extracellular space] + potassium [extracellular space] + Zinc [cytosol] <=> H+ [cytosol] + potassium [cytosol] + Zinc [extracellular space]. Zinc transport out via antiport, encoded by SAG0359_RS117620.
- ATP [cytosol] + H2O [cytosol] + Zinc [extracellular space] => ADP [cytosol] + H+ [cytosol] + phosphate [cytosol] + Zinc [cytosol]. zinc transport via ABC system (EC 3.6.3.5), encoded by unknown gene and SAG0359_RS119425 and SAG0359_RS119420.
- Chloramphenicol [cytosol] => Chloramphenicol [extracellular space]. beta-glucuronidase reaction product export Chloramphenicol, no gene assigned.
- Chloramphenicol [extracellular space] <=> Chloramphenicol [cytosol]. Chloramphenicol transport, reversible, hypothetical reaction, no gene assigned.
- ATP [cytosol] + Cu2+ [extracellular space] + H2O [cytosol] => ADP [cytosol] + Cu2+ [cytosol] + H+ [cytosol] + phosphate [cytosol]. Copper transport via ABC system (EC 3.6.3.4), encoded by SAG0359_RS121330.
- ATP [cytosol] + Cu2+ [cytosol] + H2O [cytosol] => ADP [cytosol] + Cu2+ [extracellular space] + H+ [cytosol] + phosphate [cytosol]. Copper export via ATPase (EC 3.6.3, 3.6.3.4), encoded by SAG0359_RS121330.
- H+ [extracellular space] + Hesperetin 3-O-Glucuronide (Aglycone Of Hesperidin) [extracellular space] => H+ [cytosol] + Hesperetin 3-O-Glucuronide (Aglycone Of Hesperidin) [cytosol]. Glucuronate transport in via proton symport Hesperetin 3-O-Glucuronide (Aglycone Of Hesperidin), no gene assigned.
- Hesperetin 3-O-Glucuronide (Aglycone Of Hesperidin) [cytosol] => Hesperetin 3-O-Glucuronide (Aglycone Of Hesperidin) [extracellular space]. beta-glucuronidase reaction product export Hesperetin 3-O-Glucuronide (Aglycone Of Hesperidin), no gene assigned.
- H+ [extracellular space] + Hesperetin 7-O-Glucuronide (Aglycone Of Hesperidin) [extracellular space] => H+ [cytosol] + Hesperetin 7-O-Glucuronide (Aglycone Of Hesperidin) [cytosol]. Glucuronate transport in via proton symport Hesperetin 7-O-Glucuronide (Aglycone Of Hesperidin), no gene assigned.
- Hesperetin 7-O-Glucuronide (Aglycone Of Hesperidin) [cytosol] => Hesperetin 7-O-Glucuronide (Aglycone Of Hesperidin) [extracellular space]. beta-glucuronidase reaction product export Hesperetin 7-O-Glucuronide (Aglycone Of Hesperidin), no gene assigned.
- ATP [cytosol] + H2O [cytosol] + magnesium [extracellular space] => ADP [cytosol] + H+ [cytosol] + magnesium [cytosol] + phosphate [cytosol]. magnesium transport via ABC system (EC 3.6.3.2), no gene assigned.
- magnesium [cytosol] <=> magnesium [extracellular space]. magnesium transport in/out via permease (no H+), encoded by (WP_000634644.1 or WP_000812121.1) or (SAG0359_RS116435 or SAG0359_RS117760 or SAG0359_RS114440).
- ATP [cytosol] + H2O [cytosol] + D-ribose [cytosol] => ADP [cytosol] + H+ [cytosol] + phosphate [cytosol] + D-ribose [extracellular space]. D-ribose transport out via ABC system, encoded by SAG0359_RS120640 and SAG0359_RS120650 and SAG0359_RS120645 and SAG0359_RS120655.
- ATP [cytosol] + H2O [cytosol] + D-ribose [extracellular space] => ADP [cytosol] + H+ [cytosol] + phosphate [cytosol] + D-ribose [cytosol]. D-ribose transport via ABC system (EC 3.6.3.17), encoded by SAG0359_RS120640 and SAG0359_RS120655 and SAG0359_RS120645 and SAG0359_RS120650.
- H+ [extracellular space] + N-(2-Methyl-3-Chloro-5-Hydroxyphenyl)-Anthranilic Acid [extracellular space] => H+ [cytosol] + N-(2-Methyl-3-Chloro-5-Hydroxyphenyl)-Anthranilic Acid [cytosol]. Glucuronate transport in via proton symport N-(2-Methyl-3-Chloro-5-Hydroxyphenyl)-Anthranilic Acid, no gene assigned.
- N-(2-Methyl-3-Chloro-5-Hydroxyphenyl)-Anthranilic Acid [cytosol] => N-(2-Methyl-3-Chloro-5-Hydroxyphenyl)-Anthranilic Acid [extracellular space]. beta-glucuronidase reaction product export N-(2-Methyl-3-Chloro-5-Hydroxyphenyl)-Anthranilic Acid, no gene assigned.

Subsystem: Transport, extracellular